Pathway: Metabolic pathways - Burkholderia glumae LMG 2196 = ATCC 33617 (part 2 of 9)
KEGG pathway bgu01100
Organism: Burkholderia glumae LMG 2196 = ATCC 33617 (Prokaryotes > Bacteria > Betaproteobacteria > Burkholderia)
Projected from a reference pathway through KEGG orthologs, so not all of it need apply to this organism.
Only part of this genome's gene assignments is listed here.

Cobalamin biosynthesis, aerobic, uroporphyrinogen III => precorrin 2 => cobyrinate a,c-diamide (module M00925, complete in this genome)
(3) Precorrin 3A <=> Precorrin 3B. Precorrin 3A + Oxygen + NADH + H+ <=> Precorrin 3B + NAD+ + H2O (R05217, EC 1.14.13.83). Catalysed by precorrin-3B synthase: cobG (KS03_2696).
(4) Precorrin 3B <=> Precorrin 4. S-Adenosyl-L-methionine + Precorrin 3B <=> S-Adenosyl-L-homocysteine + Precorrin 4 (R05180, EC 2.1.1.131). Catalysed by cobalt-precorrin 5A hydrolase / cobalt-factor III methyltransferase / precorrin-3B C17-methyltransferase: cobJ (KS03_2699).
(5) Precorrin 4 <=> Precorrin 5. S-Adenosyl-L-methionine + Precorrin 4 <=> S-Adenosyl-L-homocysteine + Precorrin 5 (R05181, EC 2.1.1.133). Catalysed by precorrin-4/cobalt-precorrin-4 C11-methyltransferase: cobM (KS03_2693).
(6) Precorrin 5 <=> Precorrin 6X. Precorrin 6X + Acetate + S-Adenosyl-L-homocysteine <=> Precorrin 5 + S-Adenosyl-L-methionine + H2O (R05219, EC 2.1.1.152). Catalysed by precorrin-6A synthase: cobF (KS03_4726).
(7) Precorrin 6X <=> Precorrin 6Y. Precorrin 6Y + NADP+ <=> Precorrin 6X + NADPH + H+ (R05150, EC 1.3.1.54). Catalysed by precorrin-6A/cobalt-precorrin-6A reductase: KS03_2694.
(8) Precorrin 6Y <=> Precorrin 8X. 2 S-Adenosyl-L-methionine + Precorrin 6Y <=> 2 S-Adenosyl-L-homocysteine + Precorrin 8X + CO2 (R05149, EC 2.1.1.132). Catalysed by precorrin-6B C5,15-methyltransferase / cobalt-precorrin-6B C5,C15-methyltransferase: cbiT (KS03_2695).
(9) Precorrin 8X <=> Hydrogenobyrinate (R05177, EC 5.4.99.61). Catalysed by precorrin-8X/cobalt-precorrin-8 methylmutase: KS03_2697.
(10) Hydrogenobyrinate <=> Hydrogenobyrinate a,c diamide. Hydrogenobyrinate + 2 L-Glutamine + 2 ATP + 2 H2O <=> Hydrogenobyrinate a,c diamide + 2 Orthophosphate + 2 L-Glutamate + 2 ADP (R05224, EC 6.3.5.9). Catalysed by cobyrinic acid a,c-diamide synthase: KS03_2709.
(11) Hydrogenobyrinate a,c diamide <=> Cob(II)yrinate a,c diamide. Hydrogenobyrinate a,c diamide + Cobalt ion + ATP + H2O <=> Cob(II)yrinate a,c diamide + Orthophosphate + ADP + H+ (R05227, EC 6.6.1.2). Catalysed by cobaltochelatase CobN: cobN (KS03_2705); cobaltochelatase CobS: KS03_3341; cobaltochelatase CobT: KS03_3342.

Lysine biosynthesis, succinyl-DAP pathway, aspartate => lysine (module M00016, complete in this genome)
(1) L-Aspartate <=> 4-Phospho-L-aspartate. ATP + L-Aspartate <=> ADP + 4-Phospho-L-aspartate (R00480, EC 2.7.2.4). Catalysed by aspartate kinase: KS03_3177.
(2) 4-Phospho-L-aspartate <=> L-Aspartate 4-semialdehyde. L-Aspartate 4-semialdehyde + Orthophosphate + NADP+ <=> 4-Phospho-L-aspartate + NADPH + H+ (R02291, EC 1.2.1.11). Catalysed by aspartate-semialdehyde dehydrogenase: asd (KS03_5078).
(3) L-Aspartate 4-semialdehyde <=> (2S,4S)-4-Hydroxy-2,3,4,5-tetrahydrodipicolinate. L-Aspartate 4-semialdehyde + Pyruvate <=> (2S,4S)-4-Hydroxy-2,3,4,5-tetrahydrodipicolinate + H2O (R10147, EC 4.3.3.7). Catalysed by 4-hydroxy-tetrahydrodipicolinate synthase: KS03_3013.
(4) (2S,4S)-4-Hydroxy-2,3,4,5-tetrahydrodipicolinate <=> 2,3,4,5-Tetrahydrodipicolinate. 2,3,4,5-Tetrahydrodipicolinate + NAD+ + H2O <=> (2S,4S)-4-Hydroxy-2,3,4,5-tetrahydrodipicolinate + NADH + H+ (R04198, EC 1.17.1.8). Catalysed by 4-hydroxy-tetrahydrodipicolinate reductase: dapB (KS03_1473). Alternatively: 2,3,4,5-Tetrahydrodipicolinate + NADP+ + H2O <=> (2S,4S)-4-Hydroxy-2,3,4,5-tetrahydrodipicolinate + NADPH + H+ (R04199, EC 1.17.1.8). Catalysed by 4-hydroxy-tetrahydrodipicolinate reductase: dapB.
(5) 2,3,4,5-Tetrahydrodipicolinate <=> N-Succinyl-2-L-amino-6-oxoheptanedioate. Succinyl-CoA + 2,3,4,5-Tetrahydrodipicolinate + H2O <=> CoA + N-Succinyl-2-L-amino-6-oxoheptanedioate (R04365, EC 2.3.1.117). Catalysed by 2,3,4,5-tetrahydropyridine-2,6-dicarboxylate N-succinyltransferase: dapD (KS03_2225).
(6) N-Succinyl-2-L-amino-6-oxoheptanedioate <=> N-Succinyl-LL-2,6-diaminoheptanedioate. N-Succinyl-LL-2,6-diaminoheptanedioate + 2-Oxoglutarate <=> N-Succinyl-2-L-amino-6-oxoheptanedioate + L-Glutamate (R04475, EC 2.6.1.17). Catalysed by acetylornithine/N-succinyldiaminopimelate aminotransferase: argD (KS03_310); N-succinyldiaminopimelate aminotransferase: dapC (KS03_2226).
(7) N-Succinyl-LL-2,6-diaminoheptanedioate <=> LL-2,6-Diaminoheptanedioate. N-Succinyl-LL-2,6-diaminoheptanedioate + H2O <=> Succinate + LL-2,6-Diaminoheptanedioate (R02734, EC 3.5.1.18). Catalysed by succinyl-diaminopimelate desuccinylase: dapE (KS03_2223).
(8) LL-2,6-Diaminoheptanedioate <=> meso-2,6-Diaminoheptanedioate (R02735, EC 5.1.1.7). Catalysed by diaminopimelate epimerase: dapF (KS03_831).
(9) meso-2,6-Diaminoheptanedioate <=> L-Lysine. meso-2,6-Diaminoheptanedioate <=> L-Lysine + CO2 (R00451, EC 4.1.1.20). Catalysed by diaminopimelate decarboxylase: lysA (KS03_1239).

Cobalamin biosynthesis, cobyrinate a,c-diamide => cobalamin (module M00122, complete in this genome)
(1) Cob(II)yrinate a,c diamide <=> Adenosyl cobyrinate a,c diamide. 2 ATP + 2 Cob(II)yrinate a,c diamide + [Reduced NADPH---hemoprotein reductase] <=> 2 Triphosphate + 2 Adenosyl cobyrinate a,c diamide + [Oxidized NADPH---hemoprotein reductase] (R12184, EC 2.5.1.17). Catalysed by cob(I)alamin adenosyltransferase: KS03_1550; cob(I)alamin adenosyltransferase: cobO (KS03_2708).
(2) Adenosyl cobyrinate a,c diamide <=> Adenosyl cobyrinate hexaamide. Adenosyl cobyrinate a,c diamide + 4 L-Glutamine + 4 ATP + 4 H2O <=> Adenosyl cobyrinate hexaamide + 4 L-Glutamate + 4 Orthophosphate + 4 ADP (R05225, EC 6.3.5.10). Catalysed by adenosylcobyric acid synthase: cobQ (KS03_262).
(3) Adenosyl cobyrinate hexaamide <=> Adenosyl cobinamide. ATP + Adenosyl cobyrinate hexaamide + (R)-1-Aminopropan-2-ol <=> ADP + Orthophosphate + Adenosyl cobinamide (R07302, EC 6.3.1.10). Catalysed by cobalamin biosynthesis protein CobC: KS03_265; adenosylcobinamide-phosphate synthase: KS03_1841, cobD (KS03_264).
(4) Adenosyl cobinamide <=> Adenosyl cobinamide phosphate. Adenosyl cobinamide + ATP <=> Adenosyl cobinamide phosphate + ADP (R05221, EC 2.7.1.156). Catalysed by adenosylcobinamide kinase / adenosylcobinamide-phosphate guanylyltransferase: KS03_263. Alternatively: Adenosyl cobinamide + GTP <=> Adenosyl cobinamide phosphate + GDP (R06558, EC 2.7.1.156). Catalysed by adenosylcobinamide kinase / adenosylcobinamide-phosphate guanylyltransferase: KS03_263.
* Alternative to steps 3-4: Adenosyl cobyrinate hexaamide <=> Adenosyl cobinamide phosphate. Adenosyl cobyrinate hexaamide + D-1-Aminopropan-2-ol O-phosphate + ATP <=> Adenosyl cobinamide phosphate + ADP + Orthophosphate (R06529, EC 6.3.1.10). Catalysed by cobalamin biosynthesis protein CobC: KS03_265; adenosylcobinamide-phosphate synthase: KS03_1841, cobD.
(5) Adenosyl cobinamide phosphate <=> Adenosine-GDP-cobinamide. Adenosyl cobinamide phosphate + GTP <=> Adenosine-GDP-cobinamide + Diphosphate (R05222, EC 2.7.7.62). Catalysed by adenosylcobinamide kinase / adenosylcobinamide-phosphate guanylyltransferase: KS03_263.
(6) New starting compound: Dimethylbenzimidazole <=> N1-(5-Phospho-alpha-D-ribosyl)-5,6-dimethylbenzimidazole. Nicotinate D-ribonucleotide + Dimethylbenzimidazole <=> Nicotinate + N1-(5-Phospho-alpha-D-ribosyl)-5,6-dimethylbenzimidazole + H+ (R04148, EC 2.4.2.21). Catalysed by nicotinate-nucleotide--dimethylbenzimidazole phosphoribosyltransferase: cobT (KS03_269).
(7) N1-(5-Phospho-alpha-D-ribosyl)-5,6-dimethylbenzimidazole <=> alpha-Ribazole. N1-(5-Phospho-alpha-D-ribosyl)-5,6-dimethylbenzimidazole + H2O <=> alpha-Ribazole + Orthophosphate (R04594, EC 3.1.3.73). Catalysed by alpha-ribazole phosphatase: KS03_267.
(8) Adenosine-GDP-cobinamide + alpha-Ribazole <=> Cobamide coenzyme. Cobamide coenzyme + GMP <=> Adenosine-GDP-cobinamide + alpha-Ribazole (R05223, EC 2.7.8.26). Catalysed by adenosylcobinamide-GDP ribazoletransferase: cobS (KS03_268).

Histidine biosynthesis, PRPP => histidine (module M00026, complete in this genome)
(1) 5-Phospho-alpha-D-ribose 1-diphosphate <=> 1-(5-Phospho-D-ribosyl)-ATP. 1-(5-Phospho-D-ribosyl)-ATP + Diphosphate <=> ATP + 5-Phospho-alpha-D-ribose 1-diphosphate (R01071, EC 2.4.2.17). Catalysed by ATP phosphoribosyltransferase: hisG (KS03_1274); ATP phosphoribosyltransferase regulatory subunit: hisZ (KS03_2428).
(2) 1-(5-Phospho-D-ribosyl)-ATP <=> Phosphoribosyl-AMP. 1-(5-Phospho-D-ribosyl)-ATP + H2O <=> Phosphoribosyl-AMP + Diphosphate (R04035, EC 3.6.1.31). Catalysed by phosphoribosyl-ATP pyrophosphohydrolase: hisE (KS03_1283).
(3) Phosphoribosyl-AMP <=> 5-(5-Phospho-D-ribosylaminoformimino)-1-(5-phosphoribosyl)-imidazole-4-carboxamide. Phosphoribosyl-AMP + H2O <=> 5-(5-Phospho-D-ribosylaminoformimino)-1-(5-phosphoribosyl)-imidazole-4-carboxamide (R04037, EC 3.5.4.19). Catalysed by phosphoribosyl-AMP cyclohydrolase: KS03_1282.
(4) 5-(5-Phospho-D-ribosylaminoformimino)-1-(5-phosphoribosyl)-imidazole-4-carboxamide <=> N-(5'-Phospho-D-1'-ribulosylformimino)-5-amino-1-(5''-phospho-D-ribosyl)-4-imidazolecarboxamide (R04640, EC 5.3.1.16). Catalysed by phosphoribosylformimino-5-aminoimidazole carboxamide ribotide isomerase: hisA (KS03_1280).
(5) N-(5'-Phospho-D-1'-ribulosylformimino)-5-amino-1-(5''-phospho-D-ribosyl)-4-imidazolecarboxamide <=> D-erythro-1-(Imidazol-4-yl)glycerol 3-phosphate. N-(5'-Phospho-D-1'-ribulosylformimino)-5-amino-1-(5''-phospho-D-ribosyl)-4-imidazolecarboxamide + L-Glutamine <=> D-erythro-1-(Imidazol-4-yl)glycerol 3-phosphate + 1-(5'-Phosphoribosyl)-5-amino-4-imidazolecarboxamide + L-Glutamate (R04558, EC 4.3.2.10). Catalysed by imidazole glycerol-phosphate synthase subunit HisF: hisF (KS03_1281); imidazole glycerol-phosphate synthase subunit HisH: hisH (KS03_1279).
(6) D-erythro-1-(Imidazol-4-yl)glycerol 3-phosphate <=> 3-(Imidazol-4-yl)-2-oxopropyl phosphate. D-erythro-1-(Imidazol-4-yl)glycerol 3-phosphate <=> 3-(Imidazol-4-yl)-2-oxopropyl phosphate + H2O (R03457, EC 4.2.1.19). Catalysed by imidazoleglycerol-phosphate dehydratase: KS03_1277.
(7) 3-(Imidazol-4-yl)-2-oxopropyl phosphate <=> L-Histidinol phosphate. L-Histidinol phosphate + 2-Oxoglutarate <=> 3-(Imidazol-4-yl)-2-oxopropyl phosphate + L-Glutamate (R03243, EC 2.6.1.9). Catalysed by histidinol-phosphate aminotransferase: hisC (KS03_1276), hisC (KS03_592).
(8) L-Histidinol phosphate <=> L-Histidinol. Reaction R03013.
(9) L-Histidinol <=> L-Histidinal. L-Histidinol + NAD+ <=> L-Histidinal + NADH + H+ (R03012, EC 1.1.1.23). Catalysed by histidinol dehydrogenase: hisD (KS03_1275).
(10) L-Histidinal <=> L-Histidine. L-Histidinal + H2O + NAD+ <=> L-Histidine + NADH + H+ (R01163, EC 1.1.1.23). Catalysed by histidinol dehydrogenase: hisD.

Gluconeogenesis, oxaloacetate => fructose-6P (module M00003, complete in this genome)
(1) Oxaloacetate <=> Phosphoenolpyruvate. GTP + Oxaloacetate <=> GDP + Phosphoenolpyruvate + CO2 (R00431, EC 4.1.1.32). Catalysed by phosphoenolpyruvate carboxykinase (GTP): KS03_2047. Alternatively: ITP + Oxaloacetate <=> IDP + Phosphoenolpyruvate + CO2 (R00726, EC 4.1.1.32). Catalysed by phosphoenolpyruvate carboxykinase (GTP): KS03_2047.
(2) Phosphoenolpyruvate <=> 2-Phospho-D-glycerate. 2-Phospho-D-glycerate <=> Phosphoenolpyruvate + H2O (R00658, EC 4.2.1.11). Catalysed by enolase 1/2/3: eno (KS03_3219).
(3) 2-Phospho-D-glycerate <=> 3-Phospho-D-glycerate (R01518, EC 5.4.2.11). Catalysed by 2,3-bisphosphoglycerate-dependent phosphoglycerate mutase: gpmA (KS03_637); 2,3-bisphosphoglycerate-dependent phosphoglycerate mutase: KS03_1504.
(4) 3-Phospho-D-glycerate <=> 3-Phospho-D-glyceroyl phosphate. ATP + 3-Phospho-D-glycerate <=> ADP + 3-Phospho-D-glyceroyl phosphate (R01512, EC 2.7.2.3). Catalysed by phosphoglycerate kinase: KS03_429.
(5) 3-Phospho-D-glyceroyl phosphate <=> D-Glyceraldehyde 3-phosphate. D-Glyceraldehyde 3-phosphate + Orthophosphate + NAD+ <=> 3-Phospho-D-glyceroyl phosphate + NADH + H+ (R01061, EC 1.2.1.12). Catalysed by glyceraldehyde 3-phosphate dehydrogenase (phosphorylating): gap (KS03_1466).
(6) D-Glyceraldehyde 3-phosphate <=> Glycerone phosphate (R01015, EC 5.3.1.1). Catalysed by triosephosphate isomerase (TIM): tpiA (KS03_40).
(7) Glycerone phosphate + D-Glyceraldehyde 3-phosphate <=> D-Fructose 1,6-bisphosphate. D-Fructose 1,6-bisphosphate <=> Glycerone phosphate + D-Glyceraldehyde 3-phosphate (R01068, EC 4.1.2.13). Catalysed by fructose-bisphosphate aldolase, class II: fba (KS03_427).
(8) D-Fructose 1,6-bisphosphate <=> D-Fructose 6-phosphate. D-Fructose 1,6-bisphosphate + H2O <=> D-Fructose 6-phosphate + Orthophosphate (R00762, EC 3.1.3.11). Catalysed by fructose-1,6-bisphosphatase I: KS03_1774.

Ubiquinone biosynthesis, prokaryotes, chorismate (+ polyprenyl-PP) => ubiquinol (module M00117, complete in this genome)
(1) Chorismate <=> 4-Hydroxybenzoate. 4-Hydroxybenzoate + Pyruvate <=> Chorismate (R01302, EC 4.1.3.40). Catalysed by chorismate lyase: KS03_125.
(2) 4-Hydroxybenzoate + all-trans-Polyprenyl diphosphate <=> 4-Hydroxy-3-polyprenylbenzoate. all-trans-Polyprenyl diphosphate + 4-Hydroxybenzoate <=> 4-Hydroxy-3-polyprenylbenzoate + Diphosphate (R05000, EC 2.5.1.39). Catalysed by 4-hydroxybenzoate polyprenyltransferase: ubiA (KS03_1543).
(3) 4-Hydroxy-3-polyprenylbenzoate <=> 2-Polyprenylphenol. 2-Polyprenylphenol + CO2 <=> 4-Hydroxy-3-polyprenylbenzoate (R04985, EC 4.1.1.98). Catalysed by 4-hydroxy-3-polyprenylbenzoate decarboxylase: KS03_1717; flavin prenyltransferase: KS03_1343.
(4) 2-Polyprenylphenol <=> 2-Polyprenyl-6-hydroxyphenol. 2-Polyprenylphenol + NADPH + H+ + Oxygen <=> 2-Polyprenyl-6-hydroxyphenol + NADP+ + H2O (R08768, EC 1.14.13.240). Catalysed by 2-polyprenylphenol 6-hydroxylase: KS03_1355.
(5) 2-Polyprenyl-6-hydroxyphenol <=> 2-Polyprenyl-6-methoxyphenol. 2-Polyprenyl-6-hydroxyphenol + S-Adenosyl-L-methionine <=> 2-Polyprenyl-6-methoxyphenol + S-Adenosyl-L-homocysteine (R08769, EC 2.1.1.222). Catalysed by 2-polyprenyl-6-hydroxyphenyl methylase / 3-demethylubiquinone-9 3-methyltransferase: ubiG (KS03_1804).
(6) 2-Polyprenyl-6-methoxyphenol <=> 2-Methoxy-6-all-trans-polyprenyl-1,4-benzoquinol. 2-Polyprenyl-6-methoxyphenol + Oxygen <=> 2-Methoxy-6-all-trans-polyprenyl-1,4-benzoquinol + H2O (R12658, EC 1.14.13.-). Catalysed by 2-octaprenyl-6-methoxyphenol hydroxylase: KS03_1513.
(7) 2-Methoxy-6-all-trans-polyprenyl-1,4-benzoquinol <=> 5-Methoxy-2-methyl-3-(all-trans-polyprenyl)benzene-1,4-diol. S-Adenosyl-L-methionine + 2-Methoxy-6-all-trans-polyprenyl-1,4-benzoquinol <=> S-Adenosyl-L-homocysteine + 5-Methoxy-2-methyl-3-(all-trans-polyprenyl)benzene-1,4-diol (R09737, EC 2.1.1.201). Catalysed by demethylmenaquinone methyltransferase / 2-methoxy-6-polyprenyl-1,4-benzoquinol methylase: KS03_537.
(8) 5-Methoxy-2-methyl-3-(all-trans-polyprenyl)benzene-1,4-diol <=> 3-Demethylubiquinol. 5-Methoxy-2-methyl-3-(all-trans-polyprenyl)benzene-1,4-diol + Reduced acceptor + Oxygen <=> 3-Demethylubiquinol + Acceptor + H2O (R12067, EC 1.14.99.60). Catalysed by 3-demethoxyubiquinol 3-hydroxylase: KS03_1383.
(9) 3-Demethylubiquinol <=> Ubiquinol. S-Adenosyl-L-methionine + 3-Demethylubiquinol <=> S-Adenosyl-L-homocysteine + Ubiquinol (R12657, EC 2.1.1.64). Catalysed by 2-polyprenyl-6-hydroxyphenyl methylase / 3-demethylubiquinone-9 3-methyltransferase: ubiG.

Methylcitrate cycle (module M00982, complete in this genome)
(1) Oxaloacetate + Propanoyl-CoA <=> 2-Methylcitrate. 2-Methylcitrate + CoA <=> Propanoyl-CoA + Oxaloacetate + H2O (R00931, EC 2.3.3.5). Catalysed by 2-methylcitrate synthase: KS03_3756.
(2) 2-Methylcitrate <=> 2-Methyl-trans-aconitate. 2-Methylcitrate <=> 2-Methyl-trans-aconitate + H2O (R11263, EC 4.2.1.117). Catalysed by 2-methylcitrate dehydratase (2-methyl-trans-aconitate forming): acnD (KS03_3757).
(3) 2-Methyl-trans-aconitate <=> (Z)-But-2-ene-1,2,3-tricarboxylate (R11264, EC 5.3.3.-). Catalysed by 2-methylaconitate isomerase: prpF (KS03_3758).
* Alternative to steps 2-3: 2-Methylcitrate <=> (Z)-But-2-ene-1,2,3-tricarboxylate. 2-Methylcitrate <=> (Z)-But-2-ene-1,2,3-tricarboxylate + H2O (R04424, EC 4.2.1.79). Catalysed by 2-methylcitrate dehydratase: prpD (KS03_5098).
(4) (Z)-But-2-ene-1,2,3-tricarboxylate <=> (2S,3R)-3-Hydroxybutane-1,2,3-tricarboxylate. (2S,3R)-3-Hydroxybutane-1,2,3-tricarboxylate <=> (Z)-But-2-ene-1,2,3-tricarboxylate + H2O (R04425, EC 4.2.1.99). Catalysed by aconitate hydratase 2 / 2-methylisocitrate dehydratase: acnB; aconitate hydratase A / 2-methylisocitrate dehydratase: KS03_3991, acnA.
(5) (2S,3R)-3-Hydroxybutane-1,2,3-tricarboxylate <=> Succinate. (2S,3R)-3-Hydroxybutane-1,2,3-tricarboxylate <=> Pyruvate + Succinate (R00409, EC 4.1.3.30). Catalysed by isocitrate/methylisocitrate lyase: aceA (KS03_2207); methylisocitrate lyase: prpB (KS03_3755).
(6) Succinate <=> Fumarate. Reaction R02164 (sdhA, KS03_5090, KS03_5209, sdhC, sdhD), as in step 8 of module M00009.
(7) Fumarate <=> (S)-Malate. Reaction R01082 (KS03_3310, fumC), as in step 9 of module M00009.
(8) (S)-Malate <=> Oxaloacetate. Reaction R00342 (mdh), as in step 10 of module M00009.

Deoxyribonucleotide biosynthesis, ADP/GDP/CDP/UDP => dATP/dGTP/dCTP/dUTP (module M00053, complete in this genome)
(1) ADP <=> dADP. dADP + Thioredoxin disulfide + H2O <=> Thioredoxin + ADP (R02017, EC 1.17.4.1). Catalysed by ribonucleoside-diphosphate reductase alpha chain: KS03_1428; ribonucleoside-diphosphate reductase beta chain: KS03_1429, KS03_5382.
(2) dADP <=> dATP. ATP + dADP <=> ADP + dATP (R01137, EC 2.7.4.6). Catalysed by nucleoside-diphosphate kinase: KS03_2415.
(3) New starting compound: GDP <=> dGDP. dGDP + Thioredoxin disulfide + H2O <=> GDP + Thioredoxin (R02019, EC 1.17.4.1). Catalysed by ribonucleoside-diphosphate reductase alpha chain: KS03_1428; ribonucleoside-diphosphate reductase beta chain: KS03_1429, KS03_5382.
(4) dGDP <=> dGTP. ATP + dGDP <=> ADP + dGTP (R01857, EC 2.7.4.6). Catalysed by nucleoside-diphosphate kinase: KS03_2415.
(5) New starting compound: CDP <=> dCDP. dCDP + Thioredoxin disulfide + H2O <=> Thioredoxin + CDP (R02024, EC 1.17.4.1). Catalysed by ribonucleoside-diphosphate reductase alpha chain: KS03_1428; ribonucleoside-diphosphate reductase beta chain: KS03_1429, KS03_5382.
(6) dCDP <=> dCTP. ATP + dCDP <=> ADP + dCTP (R02326, EC 2.7.4.6). Catalysed by nucleoside-diphosphate kinase: KS03_2415.
(7) New starting compound: UDP <=> dUDP. dUDP + Thioredoxin disulfide + H2O <=> Thioredoxin + UDP (R02018, EC 1.17.4.1). Catalysed by ribonucleoside-diphosphate reductase alpha chain: KS03_1428; ribonucleoside-diphosphate reductase beta chain: KS03_1429, KS03_5382.
(8) dUDP <=> dUTP. ATP + dUDP <=> ADP + dUTP (R02331, EC 2.7.4.6). Catalysed by nucleoside-diphosphate kinase: KS03_2415.

Leucine degradation, leucine => acetoacetate + acetyl-CoA (module M00036, complete in this genome)
(1) L-Leucine <=> 4-Methyl-2-oxopentanoate. L-Leucine + 2-Oxoglutarate <=> 4-Methyl-2-oxopentanoate + L-Glutamate (R01090, EC 2.6.1.42). Catalysed by branched-chain amino acid aminotransferase: ilvE, KS03_5340.
(2) 4-Methyl-2-oxopentanoate + Enzyme N6-(lipoyl)lysine => [Dihydrolipoyllysine-residue (2-methylpropanoyl)transferase] S-(3-methylbutanoyl)dihydrolipoyllysine. 4-Methyl-2-oxopentanoate + Thiamin diphosphate <=> 3-Methyl-1-hydroxybutyl-ThPP + CO2 (R07601, EC 1.2.4.4). Catalysed by 2-oxoisovalerate dehydrogenase E1 component subunit alpha: bkdA1 (KS03_3387); 2-oxoisovalerate dehydrogenase E1 component subunit beta: bkdA2 (KS03_3386). Then: 3-Methyl-1-hydroxybutyl-ThPP + Enzyme N6-(lipoyl)lysine <=> [Dihydrolipoyllysine-residue (2-methylpropanoyl)transferase] S-(3-methylbutanoyl)dihydrolipoyllysine + Thiamin diphosphate (R07602, EC 1.2.4.4). Catalysed by 2-oxoisovalerate dehydrogenase E1 component subunit alpha: bkdA1; 2-oxoisovalerate dehydrogenase E1 component subunit beta: bkdA2.
(3) [Dihydrolipoyllysine-residue (2-methylpropanoyl)transferase] S-(3-methylbutanoyl)dihydrolipoyllysine <=> 3-Methylbutanoyl-CoA + Enzyme N6-(dihydrolipoyl)lysine. 3-Methylbutanoyl-CoA + Enzyme N6-(dihydrolipoyl)lysine <=> CoA + [Dihydrolipoyllysine-residue (2-methylpropanoyl)transferase] S-(3-methylbutanoyl)dihydrolipoyllysine (R04097, EC 2.3.1.168). Catalysed by 2-oxoisovalerate dehydrogenase E2 component (dihydrolipoyl transacylase): bkdB (KS03_3385).
(4) Enzyme N6-(dihydrolipoyl)lysine <=> Enzyme N6-(lipoyl)lysine. Reaction R07618 (lpdA), as in step 6 of module M00009.
(5) From the product of step 3: 3-Methylbutanoyl-CoA <=> 3-Methylcrotonyl-CoA. Reaction R04095.
(6) 3-Methylcrotonyl-CoA <=> 3-Methylglutaconyl-CoA. ATP + 3-Methylcrotonyl-CoA + HCO3- <=> ADP + Orthophosphate + 3-Methylglutaconyl-CoA (R04138, EC 6.4.1.4). Catalysed by 3-methylcrotonyl-CoA carboxylase alpha subunit: KS03_4795; 3-methylcrotonyl-CoA carboxylase beta subunit: KS03_4793.
(7) 3-Methylglutaconyl-CoA <=> (S)-3-Hydroxy-3-methylglutaryl-CoA. (S)-3-Hydroxy-3-methylglutaryl-CoA <=> 3-Methylglutaconyl-CoA + H2O (R02085, EC 4.2.1.18). Catalysed by methylglutaconyl-CoA hydratase: KS03_4794.
(8) (S)-3-Hydroxy-3-methylglutaryl-CoA <=> Acetoacetate. (S)-3-Hydroxy-3-methylglutaryl-CoA <=> Acetyl-CoA + Acetoacetate (R01360, EC 4.1.3.4). Catalysed by hydroxymethylglutaryl-CoA lyase: KS03_719.

Ubiquinone biosynthesis, O2-independent, prokaryotes, chorismate (+ polyprenyl-PP) => ubiquinol (module M00989, complete in this genome)
(1) Chorismate <=> 4-Hydroxybenzoate. Reaction R01302 (KS03_125), as in step 1 of module M00117.
(2) 4-Hydroxybenzoate + all-trans-Polyprenyl diphosphate <=> 4-Hydroxy-3-polyprenylbenzoate. Reaction R05000 (ubiA), as in step 2 of module M00117.
(3) 4-Hydroxy-3-polyprenylbenzoate <=> 2-Polyprenylphenol. Reaction R04985 (KS03_1717, KS03_1343), as in step 3 of module M00117.
(4) 2-Polyprenylphenol <=> 2-Polyprenyl-6-hydroxyphenol. 2-Polyprenylphenol + Prephenate + Acceptor <=> 2-Polyprenyl-6-hydroxyphenol + Phenylpyruvate + CO2 + Reduced acceptor (R13439, EC 1.97.1.15). Catalysed by 2-(all-trans-polyprenyl)phenol 6-hydroxylase (prephenate) UbiU: KS03_4161; 2-(all-trans-polyprenyl)phenol 6-hydroxylase (prephenate) UbiV: KS03_4160.
(5) 2-Polyprenyl-6-hydroxyphenol <=> 2-Polyprenyl-6-methoxyphenol. Reaction R08769 (ubiG), as in step 5 of module M00117.
(6) 2-Polyprenyl-6-methoxyphenol <=> 2-Methoxy-6-all-trans-polyprenyl-1,4-benzoquinol. 2-Polyprenyl-6-methoxyphenol + Prephenate + Acceptor <=> 2-Methoxy-6-all-trans-polyprenyl-1,4-benzoquinol + Phenylpyruvate + CO2 + Reduced acceptor (R13440, EC 1.97.1.15). Catalysed by 2-(all-trans-polyprenyl)phenol 6-hydroxylase (prephenate) UbiU: KS03_4161; 2-(all-trans-polyprenyl)phenol 6-hydroxylase (prephenate) UbiV: KS03_4160.
(7) 2-Methoxy-6-all-trans-polyprenyl-1,4-benzoquinol <=> 5-Methoxy-2-methyl-3-(all-trans-polyprenyl)benzene-1,4-diol. Reaction R09737 (KS03_537), as in step 7 of module M00117.
(8) 5-Methoxy-2-methyl-3-(all-trans-polyprenyl)benzene-1,4-diol <=> 3-Demethylubiquinol. 5-Methoxy-2-methyl-3-(all-trans-polyprenyl)benzene-1,4-diol + Prephenate + Acceptor <=> 3-Demethylubiquinol + Phenylpyruvate + CO2 + Reduced acceptor (R13441, EC 1.97.1.15). Catalysed by 2-(all-trans-polyprenyl)phenol 6-hydroxylase (prephenate) UbiU: KS03_4161; 2-(all-trans-polyprenyl)phenol 6-hydroxylase (prephenate) UbiV: KS03_4160.
(9) 3-Demethylubiquinol <=> Ubiquinol. Reaction R12657 (ubiG), as in step 9 of module M00117.

PreQ1 biosynthesis, GTP => 7-Aminomethyl-7-deazaguanine (module M00988, complete in this genome)
(1) GTP <=> Formamidopyrimidine nucleoside triphosphate. Reaction R00428 (folE, KS03_5002, folE2), as in step 1 of module M00126.
(2) Formamidopyrimidine nucleoside triphosphate <=> 2,5-Diaminopyrimidine nucleoside triphosphate. Reaction R05046 (folE, KS03_5002, folE2), as in step 2 of module M00126.
(3) 2,5-Diaminopyrimidine nucleoside triphosphate <=> 2,5-Diamino-6-(5'-triphosphoryl-3',4'-trihydroxy-2'-oxopentyl)-amino-4-oxopyrimidine. Reaction R05048 (folE, KS03_5002, folE2), as in step 3 of module M00126.
(4) 2,5-Diamino-6-(5'-triphosphoryl-3',4'-trihydroxy-2'-oxopentyl)-amino-4-oxopyrimidine <=> 7,8-Dihydroneopterin 3'-triphosphate. Reaction R04639 (folE, KS03_5002, folE2), as in step 4 of module M00126.
(5) 7,8-Dihydroneopterin 3'-triphosphate <=> 6-Carboxy-5,6,7,8-tetrahydropterin. 7,8-Dihydroneopterin 3'-triphosphate + H2O <=> 6-Carboxy-5,6,7,8-tetrahydropterin + Acetaldehyde + Triphosphate (R09959, EC 4.1.2.50). Catalysed by 6-pyruvoyltetrahydropterin/6-carboxytetrahydropterin synthase: queD (KS03_861).
(6) 6-Carboxy-5,6,7,8-tetrahydropterin <=> 7-Carboxy-7-carbaguanine. 6-Carboxy-5,6,7,8-tetrahydropterin <=> 7-Carboxy-7-carbaguanine + Ammonia (R10002, EC 4.3.99.3). Catalysed by 7-carboxy-7-deazaguanine synthase: KS03_862.
(7) 7-Carboxy-7-carbaguanine <=> 7-Cyano-7-carbaguanine. 2 ATP + Ammonia + 7-Carboxy-7-carbaguanine <=> 2 AMP + 2 Diphosphate + 7-Cyano-7-carbaguanine (R09978, EC 6.3.4.20). Catalysed by 7-cyano-7-deazaguanine synthase: queC (KS03_863).
(8) 7-Cyano-7-carbaguanine <=> 7-Aminomethyl-7-carbaguanine. 7-Aminomethyl-7-carbaguanine + 2 NADP+ <=> 7-Cyano-7-carbaguanine + 2 NADPH + 2 H+ (R07605, EC 1.7.1.13). Catalysed by 7-cyano-7-deazaguanine reductase: queF (KS03_542).

Shikimate pathway, phosphoenolpyruvate + erythrose-4P => chorismate (module M00022, complete in this genome)
(1) Phosphoenolpyruvate + D-Erythrose 4-phosphate <=> 2-Dehydro-3-deoxy-D-arabino-heptonate 7-phosphate. Phosphoenolpyruvate + D-Erythrose 4-phosphate + H2O <=> 2-Dehydro-3-deoxy-D-arabino-heptonate 7-phosphate + Orthophosphate (R01826, EC 2.5.1.54). Catalysed by 3-deoxy-7-phosphoheptulonate synthase: KS03_1552, KS03_3912, KS03_4776, KS03_4986.
(2) 2-Dehydro-3-deoxy-D-arabino-heptonate 7-phosphate <=> 3-Dehydroquinate. 2-Dehydro-3-deoxy-D-arabino-heptonate 7-phosphate <=> 3-Dehydroquinate + Orthophosphate (R03083, EC 4.2.3.4). Catalysed by 3-dehydroquinate synthase: aroB (KS03_1248).
(3) 3-Dehydroquinate <=> 3-Dehydroshikimate. 3-Dehydroquinate <=> 3-Dehydroshikimate + H2O (R03084, EC 4.2.1.10). Catalysed by 3-dehydroquinate dehydratase II: aroQ (KS03_1438), aroQ (KS03_5534).
(4) 3-Dehydroshikimate <=> Shikimate. Shikimate + NADP+ <=> 3-Dehydroshikimate + NADPH + H+ (R02413, EC 1.1.1.25). Catalysed by shikimate dehydrogenase: aroE (KS03_1444), aroE (KS03_4962).
(5) Shikimate <=> Shikimate 3-phosphate. ATP + Shikimate <=> ADP + Shikimate 3-phosphate (R02412, EC 2.7.1.71). Catalysed by shikimate kinase: KS03_1247, KS03_3923.
(6) Shikimate 3-phosphate <=> 5-O-(1-Carboxyvinyl)-3-phosphoshikimate. Phosphoenolpyruvate + Shikimate 3-phosphate <=> Orthophosphate + 5-O-(1-Carboxyvinyl)-3-phosphoshikimate (R03460, EC 2.5.1.19). Catalysed by 3-phosphoshikimate 1-carboxyvinyltransferase: aroA (KS03_1811), KS03_5023.
(7) 5-O-(1-Carboxyvinyl)-3-phosphoshikimate <=> Chorismate. 5-O-(1-Carboxyvinyl)-3-phosphoshikimate <=> Chorismate + Orthophosphate (R01714, EC 4.2.3.5). Catalysed by chorismate synthase: aroC (KS03_2995).

Betaine degradation, bacteria, betaine => pyruvate (module M00975, complete in this genome)
(1) Betaine <=> N,N-Dimethylglycine. Betaine + NADH + H+ + Oxygen <=> N,N-Dimethylglycine + NAD+ + Formaldehyde + H2O (R13016, EC 1.14.13.251). Catalysed by glycine betaine monooxygenase A: KS03_5326; glycine betaine monooxygenase B: KS03_5325.
(2) N,N-Dimethylglycine <=> Sarcosine. N,N-Dimethylglycine + 2 Oxidized ferredoxin + H2O <=> Sarcosine + Formaldehyde + 2 Reduced ferredoxin + 2 H+ (R13028, EC 1.5.7.3). Catalysed by N,N-dimethylglycine/sarcosine dehydrogenase: KS03_5330; N,N-dimethylglycine/sarcosine dehydrogenase ferredoxin subunit: KS03_5329; N,N-dimethylglycine/sarcosine catabolism electron transfer flavoprotein subunit alpha: KS03_5328; N,N-dimethylglycine/sarcosine catabolism electron transfer flavoprotein subunit beta: KS03_5327.
(3) Sarcosine <=> Glycine. Sarcosine + H2O + Oxygen <=> Glycine + Formaldehyde + Hydrogen peroxide (R00610, EC 1.5.3.1). Catalysed by sarcosine oxidase, subunit alpha: KS03_5415; sarcosine oxidase, subunit beta: KS03_5417; sarcosine oxidase, subunit delta: soxD (KS03_5416); sarcosine oxidase, subunit gamma: KS03_5414. Alternatively: Sarcosine + Tetrahydrofolate + Oxygen <=> Glycine + 5,10-Methylenetetrahydrofolate + Hydrogen peroxide (R12967, EC 1.5.3.24). Catalysed by sarcosine oxidase, subunit alpha: KS03_5415; sarcosine oxidase, subunit beta: KS03_5417; sarcosine oxidase, subunit delta: soxD; sarcosine oxidase, subunit gamma: KS03_5414. Alternatively: Sarcosine + 2 Oxidized ferredoxin + H2O <=> Glycine + Formaldehyde + 2 Reduced ferredoxin + 2 H+ (R13029, EC 1.5.7.3). Catalysed by N,N-dimethylglycine/sarcosine dehydrogenase: KS03_5330; N,N-dimethylglycine/sarcosine dehydrogenase ferredoxin subunit: KS03_5329; N,N-dimethylglycine/sarcosine catabolism electron transfer flavoprotein subunit alpha: KS03_5328; N,N-dimethylglycine/sarcosine catabolism electron transfer flavoprotein subunit beta: KS03_5327.
(4) Glycine <=> L-Serine. 5,10-Methylenetetrahydrofolate + Glycine + H2O <=> Tetrahydrofolate + L-Serine (R00945, EC 2.1.2.1). Catalysed by glycine hydroxymethyltransferase: KS03_1607, KS03_5596.
(5) L-Serine <=> Pyruvate. L-Serine <=> Pyruvate + Ammonia (R00220, EC 4.3.1.17, 4.3.1.19). Catalysed by L-serine dehydratase: KS03_1008, KS03_5418; threonine dehydratase: psdht (KS03_2289), ilvA (KS03_4432), ilvA (KS03_541).

UDP-MurNAc biosynthesis, Fru-6P => UDP-MurNAc (module M00995, complete in this genome)
(1) D-Fructose 6-phosphate <=> D-Glucosamine 6-phosphate. L-Glutamine + D-Fructose 6-phosphate <=> L-Glutamate + D-Glucosamine 6-phosphate (R00768, EC 2.6.1.16). Catalysed by glutamine---fructose-6-phosphate transaminase (isomerizing): KS03_609, glmS (KS03_739).
(2) D-Glucosamine 6-phosphate <=> alpha-D-Glucosamine 1-phosphate. alpha-D-Glucosamine 1-phosphate <=> D-Glucosamine 6-phosphate (R02060, EC 5.4.2.10). Catalysed by phosphoglucosamine mutase: glmM (KS03_2079).
(3) alpha-D-Glucosamine 1-phosphate <=> N-Acetyl-alpha-D-glucosamine 1-phosphate. Acetyl-CoA + alpha-D-Glucosamine 1-phosphate <=> CoA + N-Acetyl-alpha-D-glucosamine 1-phosphate (R05332, EC 2.3.1.157). Catalysed by bifunctional UDP-N-acetylglucosamine pyrophosphorylase / glucosamine-1-phosphate N-acetyltransferase: glmU (KS03_738).
